Organism: Rattus norvegicus
Category: Metabolic

Summary:
A triglyceride (TG, triacylglycerol, TAG, or triacylglyceride) is an ester derived from glycerol and three fatty acids. Triglycerides are the main constituents of body fat in humans and other animals, as well as vegetable fat. They are also present in the blood to enable the bidirectional transference of adipose fat and blood glucose from the liver, and are a major component of human skin oils (Wikipedia). De novo biosynthesis of triglycerides is also known as the phosphatidic acid pathway, and it is mainly associated with the liver and adipose tissue. All membrane-localized enzymes are coloured dark green in the image. First, dihydroxyacetone phosphate (or glycerone phosphate) from glycolysis is used by the cytosolic enzyme glycerol-3-phosphate dehydrogenase [NAD(+)] to synthesize sn-glycerol 3-phosphate. Second, the mitochondrial outer membrane enzyme glycerol-3-phosphate acyltransferase esterifies an acyl-group to the sn-1 position of sn-glycerol 3-phosphate to form 1-acyl-sn-glycerol 3-phosphate (lysophosphatidic acid or LPA). The next three steps are localized to the endoplasmic reticulum membrane. The enzyme 1-acyl-sn-glycerol-3-phosphate acyltransferase converts LPA into phosphatidic acid (1,2-diacyl-sn-glycerol 3-phosphate) by esterifying an acyl-group to the sn-2 position of the glycerol backbone. Next, magnesium-dependent phosphatidate phosphatase catalyzes the conversion of phosphatidic acid into diacylglycerol. Last, the enzyme diacylglycerol O-acyltransferase synthesizes triacylglycerol from diacylglycerol and a fatty acyl-CoA.

Reactions and transport:
1. NADH + Dihydroxyacetone phosphate + Hydrogen Ion => NAD + Glycerol 3-phosphate; catalyst: Glycerol-3-phosphate dehydrogenase [NAD(+)], cytoplasmic (Gpd1l)
2. Decanoyl-CoA + Glycerol 3-phosphate => Coenzyme A + LPA(10:0/0:0); catalyst: Glycerol-3-phosphate acyltransferase 2, mitochondrial (Gpat2)
3. Transport: LPA(10:0/0:0) [Mitochondrial Outer Membrane] => LPA(10:0/0:0) [Endoplasmic Reticulum Membrane]
4. LPA(10:0/0:0) + Octanoyl-CoA => Coenzyme A + PA(10:0/8:0); catalyst: 1-acylglycerol-3-phosphate O-acyltransferase 1
5. Water + PA(10:0/8:0) => DG(10:0/8:0/0:0) + Phosphate; catalyst: Lipin 2
6. Anteisopentacosanoyl-CoA + DG(10:0/8:0/0:0) => Coenzyme A + TG(10:0/8:0/a-25:0); catalyst: Diacylglycerol O-acyltransferase (Dgat1)

Linked pathways:
Glycolysis via Dihydroxyacetone phosphate

Proteins:
Glycerol-3-phosphate dehydrogenase [NAD(+)] (Gpd1l, D3ZAP9); Glycerol-3-phosphate acyltransferase 2, mitochondrial (Gpat2, D3ZI76); 1-acylglycerol-3-phosphate O-acyltransferase 1; Lipin 2; Diacylglycerol O-acyltransferase 1 (Dgat1, Q9ERM3)

Metabolites:
Anteisopentacosanoyl-CoA; Coenzyme A; DG(10:0/8:0/0:0); Decanoyl-CoA; Dihydroxyacetone phosphate; Glycerol 3-phosphate; Hydrogen Ion; LPA(10:0/0:0); NAD; NADH; Octanoyl-CoA; PA(10:0/8:0); Phosphate; TG(10:0/8:0/a-25:0); Water

Pathway: De Novo Triacylglycerol Biosynthesis TG(10:0/8:0/a-25:0) (SMP0105052, PW106093)